AGORA2 Streptococcus mutans TCI 228: Lipopolysaccharide biosynthesis
Organism: Streptococcus mutans TCI 228
4 reactions and 6 genes.

1. glucosyltransferase III (LPS core synthesis) (GLCTR3), EC 2.4.1.-
   glucosyl-galactosyl-glucosyl-inner core oligosaccharide lipid A + UDPglucose -> glucosyl-glucosyl-galactosyl-glucosyl-inner core oligosaccharide lipid A + H+ + UDP  (cytosol)
   Genes: KAG_RS0104545

2. Glucosyltransferase IV, reversible (GLCTR4r), EC 2.4.1.-
   phosphate + Sucrose <-> D-Fructose + D-Glucose 1-phosphate  (cytosol)
   Genes: KAG_RS0103875 or WP_002266725.1

3. 3-deoxy-manno-octulosonate cytidylyltransferase (KDOCT2), EC 2.7.7.38
   CTP + 3-Deoxy-D-manno-2-octulosonate -> CMP-3-deoxy-D-manno-octulosonate + Diphosphate  (cytosol)
   Genes: KAG_RS0107785 or I6L88_RS00795 [WP_002263519.1]

4. dTDP-4-dehydrorhamnose reductase, reversible (TDPDRRr), EC 1.1.1.133
   dTDP-4-dehydro-6-deoxy-L-mannose(2-) + H+ + NADPH <-> dTDP-L-rhamnose + NADP+  (cytosol)
   Genes: KAG_RS0103585 or KAG_RS0103585

Genes: KAG_RS0104545, KAG_RS0103875, WP_002266725.1, KAG_RS0107785, I6L88_RS00795, KAG_RS0103585